Toluene degradation in Brevundimonas vesicularis
Subsystem of 41276.4 (emmamglass/ProbioticsAndWomensHealth), a genome-scale metabolic model of Brevundimonas vesicularis. It holds 3 reactions and 8 genes.
The model file names no subsystems; reactions are grouped by the subsystem or pathway that their identifiers have in BiGG, VMH, KEGG or MetaCyc, so a group may be only a fragment of its pathway.
The model names genes by KEGG entries, such as bop:AXW83_24190. These are probably homologs, not this organism's own genes.

- 2-Chloro-5-methyl-cis-dienelactone + H2O <=> 2-Chloro-5-methylmaleylacetate + H+ in the cytosol. Dienelactone Hydrolase (EC 3.1.1.45), encoded by bop:AXW83_24190 or llu:AKJ09_01258 or bvc:CEP68_07905 or tra:Trad_0582 or thc:TCCBUS3UF1_17280 or xba:C7S18_18470 or haer:DU502_03670.
- 3-Chloro-2-methylmaleylacetate + H+ => 3-Chloro-2-methyldienelactone + H2O in the cytosol. Dienelactone Hydrolase (EC 3.1.1.45), encoded by bop:AXW83_24190 or llu:AKJ09_01258 or bvc:CEP68_07905 or tra:Trad_0582 or thc:TCCBUS3UF1_17280 or xba:C7S18_18470 or haer:DU502_03670.
- Benzylsuccinate + Succinyl-CoA <=> Benzylsuccinyl-CoA + Succinate in the cytosol. rxn03868 (EC 2.8.3.15), encoded by hdh:G5B40_14185.